Anthocyanin biosynthesis in Lacticaseibacillus paracasei subsp. paracasei Lpp125
Subsystem of Lactobacillus paracasei subsp. paracasei Lpp125 (Tjmoutinho/Lactobacillus), a genome-scale metabolic model of Lacticaseibacillus paracasei subsp. paracasei Lpp125. It holds 6 reactions and 1 gene.
The model file names no subsystems; reactions are grouped by the subsystem or pathway that their identifiers have in BiGG, VMH, KEGG or MetaCyc, so a group may be only a fragment of its pathway.

1. hydroxycinnamoyl-CoA:anthocyanidin 3,5-diglucoside 5-O-glucoside-6'''-O-hydroxycinnamoyltransferase (rxn07670_c), EC 2.3.1.153
   4-Coumaroyl-CoA + Pelargonin ⇌ CoA + Pelargonidin 3-O-beta-D-glucoside 5-O-(6-coumaroyl-beta-D-glucoside)  (cytosol)
   Genes: 1256216_._3_._peg_._55

2. hydroxycinnamoyl-CoA:anthocyanidin 3,5-diglucoside 5-O-glucoside-6'''-O-hydroxycinnamoyltransferase (rxn07721_c), EC 2.3.1.153
   Caffeoyl-CoA + Cyanin ⇌ CoA + Cyanidin 3-glucoside 5-caffeoylglucoside  (cytosol)
   Genes: 1256216_._3_._peg_._55

3. hydroxycinnamoyl-CoA:anthocyanidin 3,5-diglucoside 5-O-glucoside-6'''-O-hydroxycinnamoyltransferase (rxn07734_c), EC 2.3.1.153
   Caffeoyl-CoA + Delphin ⇌ CoA + Delphinidin 3-glucoside 5-caffoyl-glucoside  (cytosol)
   Genes: 1256216_._3_._peg_._55

4. hydroxycinnamoyl-CoA:anthocyanidin 3,5-diglucoside 5-O-glucoside-6'''-O-hydroxycinnamoyltransferase (rxn07673_c), EC 2.3.1.153
   4-Coumaroyl-CoA + Delphin ⇌ CoA + Delphinidin 3-O-beta-D-glucoside 5-O-(6-coumaroyl-beta-D-glucoside)  (cytosol)
   Genes: 1256216_._3_._peg_._55

5. hydroxycinnamoyl-CoA:anthocyanidin 3,5-diglucoside 5-O-glucoside-6'''-O-hydroxycinnamoyltransferase (rxn07720_c), EC 2.3.1.153
   Caffeoyl-CoA + Pelargonin ⇌ CoA + Pelargonidin 3-glucoside 5-caffeoylglucoside  (cytosol)
   Genes: 1256216_._3_._peg_._55

6. hydroxycinnamoyl-CoA:anthocyanidin 3,5-diglucoside 5-O-glucoside-6'''-O-hydroxycinnamoyltransferase (rxn07672_c), EC 2.3.1.153
   4-Coumaroyl-CoA + Cyanin ⇌ CoA + Cyanidin 3-O-beta-D-glucoside 5-O-(6-coumaroyl-beta-D-glucoside)  (cytosol)
   Genes: 1256216_._3_._peg_._55